Thiamine metabolism in Streptococcus pneumoniae 5185 06
Subsystem of AGORA2 Streptococcus pneumoniae 5185 06, a genome-scale metabolic model of Streptococcus pneumoniae 5185 06, version 2.01. It holds 9 reactions and 12 genes.

1. tRNA uracil 4-sulfurtransferase
   Adenylyl-[ThiS protein] + S-sulfanylcysteine-[IscS protein] + NADPH <=> AMP + HS-[IscS protein] + NADP+ + Thiocarboxy-[ThiS protein]  (cytosol)
   Genes: 760868.3.1280_15.peg

2. thiazole phosphate synthesis
   ATP + L-cysteine + 1-deoxy-D-xylulose 5-phosphate + L-tyrosine => 4-Hydroxy-benzyl alcohol + 4-Methyl-5-(2-phosphoethyl)-thiazole + L-alanine + AMP + CO2 + H2O + H+ + Diphosphate  (cytosol)
   Genes: SPAR127_RS06915 and unknown genes
   MetaNetX MNXR69971

3. thiamine-phosphate diphosphorylase, EC 2.5.1.3
   2-Methyl-4-amino-5-hydroxymethylpyrimidine diphosphate + 4-Methyl-5-(2-phosphoethyl)-thiazole + H+ => Diphosphate + Thiamin monophosphate  (cytosol)
   Genes: SPAR127_RS06605 or SPAR127_RS06570
   MetaNetX MNXR55960

4. Thiamine-phosphate diphosphorylase
   2-Methyl-4-amino-5-hydroxymethylpyrimidine diphosphate + 4-Methyl-5-[2-(phosphonooxy)ethyl]-1,3-thiazole-2-carboxylate + 2 H+ <=> CO2 + Diphosphate + Thiamin monophosphate  (cytosol)
   Genes: 760868.3.687_5.peg or 760868.3.694_5.peg

5. Thiamin Pyrophosphokinase (Ec 2.7.6.2)
   ATP + Thiamin => AMP + H+ + Thiamine diphosphate  (cytosol)
   Genes: SPAR127_RS12465
   KEGG R00619; MetaNetX MNXR104886

6. thiaminase, EC 3.5.99.2
   H2O + Thiamin => 4-Amino-5-hydroxymethyl-2-methylpyrimidine + 4-Methyl-5-(2-hydroxyethyl)-thiazole + H+  (cytosol)
   Genes: SPAR127_RS06590
   MetaNetX MNXR5106

7. hydroxymethylpyrimidine kinase (ATP), EC 2.7.1.49
   4-Amino-5-hydroxymethyl-2-methylpyrimidine + ATP => 4-Amino-2-methyl-5-phosphomethylpyrimidine + ADP + H+  (cytosol)
   Genes: SPAR127_RS06610
   MetaNetX MNXR2985

8. phosphomethylpyrimidine kinase, EC 2.7.4.7
   4-Amino-2-methyl-5-phosphomethylpyrimidine + ATP => 2-Methyl-4-amino-5-hydroxymethylpyrimidine diphosphate + ADP  (cytosol)
   Genes: 760868.3.695_18.peg
   MetaNetX MNXR69768

9. hydroxyethylthiazole kinase, EC 2.7.1.50
   4-Methyl-5-(2-hydroxyethyl)-thiazole + ATP => 4-Methyl-5-(2-phosphoethyl)-thiazole + ADP + H+  (cytosol)
   Genes: SPAR127_RS06600 or SPAR127_RS06565
   MetaNetX MNXR2946

Genes: SPAR127_RS06600, SPAR127_RS06565, SPAR127_RS06610, 760868.3.695_18.peg, 760868.3.1280_15.peg, SPAR127_RS06915, SPAR127_RS12465, SPAR127_RS06590, SPAR127_RS06605, SPAR127_RS06570, 760868.3.687_5.peg, 760868.3.694_5.peg